# Starch and sucrose metabolism - Methylobacterium sp. AMS5
KEGG pathway meta00500
Organism: Methylobacterium sp. AMS5 (Prokaryotes > Bacteria > Alphaproteobacteria > Methylobacterium)
Derived from the reference map by orthology, which does not show that the pathway is active here.
Class: Metabolism > Carbohydrate metabolism

## Trehalose biosynthesis, D-glucose-1P => trehalose (module M00565, partly present)
1. D-Glucose 1-phosphate => ADP-glucose. Reaction R00948. No gene is listed for this step.
2. ADP-glucose => Amylose. ADP-glucose + Amylose <=> ADP + Amylose (R02421, EC 2.4.1.21). Catalysed by starch synthase: Y590_09670.
3. Amylose <=> Starch (R02110, EC 2.4.1.18). Catalysed by 1,4-alpha-glucan branching enzyme: Y590_13045.
4. Starch => Maltodextrin. Starch + n H2O <=> (n+1) Maltodextrin (R11261, EC 3.2.1.68). Catalysed by isoamylase: Y590_07240, Y590_15295.
5. Maltodextrin <=> 1-alpha-D-[(1->4)-alpha-D-Glucosyl](n-1)-alpha-D-glucopyranoside (R01824, EC 5.4.99.15). Catalysed by (1->4)-alpha-D-glucan 1-alpha-D-glucosylmutase: Y590_13030.
6. 1-alpha-D-[(1->4)-alpha-D-Glucosyl](n-1)-alpha-D-glucopyranoside => alpha,alpha-Trehalose. 1-alpha-D-[(1->4)-alpha-D-Glucosyl](n-1)-alpha-D-glucopyranoside + H2O <=> alpha,alpha-Trehalose + Maltodextrin (R11256, EC 3.2.1.141). Catalysed by maltooligosyltrehalose trehalohydrolase: Y590_13025.

## Glycogen degradation, glycogen => glucose-6P (module M00855, partly present)
1. Starch => D-Glucose 1-phosphate. Starch + Orthophosphate <=> Amylose + D-Glucose 1-phosphate (R02111, EC 2.4.1.1). Catalysed by glycogen phosphorylase: Y590_09680; 4-alpha-glucanotransferase: Y590_13030.
2. D-Glucose 1-phosphate <=> D-Glucose 6-phosphate (R08639, EC 5.4.2.2). Catalysed by phosphoglucomutase: Y590_13955; phosphomannomutase / phosphoglucomutase: Y590_20555.

## Further reactions
  D-Glucose 1-phosphate => UDP-glucose. UTP + D-Glucose 1-phosphate <=> Diphosphate + UDP-glucose (R00289, EC 2.7.7.9). Catalysed by UTP--glucose-1-phosphate uridylyltransferase: Y590_16005.
  D-Glucose 1-phosphate => CDP-glucose. CTP + D-Glucose 1-phosphate <=> Diphosphate + CDP-glucose (R00956, EC 2.7.7.33). Catalysed by glucose-1-phosphate cytidylyltransferase: Y590_03150.
  D-Glucose => D-Glucose 6-phosphate. ATP + D-Glucose <=> ADP + D-Glucose 6-phosphate (R00299, EC 2.7.1.2). Catalysed by glucokinase: Y590_22410.
  D-Glucose 6-phosphate <=> D-Fructose 6-phosphate (R00771, EC 5.3.1.9). Catalysed by transaldolase / glucose-6-phosphate isomerase: Y590_22955.
  UDP-glucose + D-Glucose 6-phosphate => alpha,alpha'-Trehalose 6-phosphate. UDP-glucose + alpha-D-Glucose 6-phosphate <=> UDP + alpha,alpha'-Trehalose 6-phosphate (R02737, EC 2.4.1.15). Catalysed by trehalose 6-phosphate synthase: Y590_07245.
  alpha,alpha'-Trehalose 6-phosphate => alpha,alpha-Trehalose. alpha,alpha'-Trehalose 6-phosphate + H2O <=> alpha,alpha-Trehalose + Orthophosphate (R02778, EC 3.1.3.12). Catalysed by trehalose 6-phosphate phosphatase: Y590_22425.
  alpha-Maltose 1-phosphate => Amylose. alpha-Maltose 1-phosphate + Amylose(n) <=> Orthophosphate + Amylose(n+2) (R09994, EC 2.4.99.16). Catalysed by starch synthase (maltosyl-transferring): Y590_13035.
  Cellobiose => D-Glucose. Cellobiose + H2O <=> 2 D-Glucose (R00306, EC 3.2.1.21). Catalysed by beta-glucosidase: Y590_11985.
  Cellodextrin => Cellobiose + D-Glucose. Cellodextrin + (n-2) H2O <=> (n-2) D-Glucose + Cellobiose (R02887, EC 3.2.1.21). Catalysed by beta-glucosidase: Y590_11985.
  Starch <=> Dextrin + Maltose (R02112, EC 3.2.1.1). Catalysed by maltose alpha-D-glucosyltransferase / alpha-amylase: Y590_13040.
  Maltose => D-Glucose. Maltose + H2O <=> 2 D-Glucose (R00028, EC 3.2.1.20). Catalysed by alpha-glucosidase: Y590_09675.
  Maltose <=> alpha,alpha-Trehalose (R01557, EC 5.4.99.16). Catalysed by maltose alpha-D-glucosyltransferase / alpha-amylase: Y590_13040.
  Maltose => D-Glucose + Amylose. Amylose + n D-Glucose <=> n Maltose (R05196, EC 2.4.1.25). Catalysed by 4-alpha-glucanotransferase: Y590_13030.
  Maltodextrin => Maltose. Maltodextrin + H2O <=> Maltose (R11262, EC 3.2.1.1). Catalysed by maltose alpha-D-glucosyltransferase / alpha-amylase: Y590_13040.
  UDP-glucose => Sucrose 6'-phosphate. UDP-glucose + D-Fructose 6-phosphate <=> UDP + Sucrose 6'-phosphate (R00766, EC 2.4.1.14). Catalysed by sucrose-phosphate synthase: Y590_00410.
  Sucrose => D-Glucose + D-Fructose. Sucrose + H2O <=> D-Fructose + D-Glucose (R00801, EC 3.2.1.20). Catalysed by alpha-glucosidase: Y590_09675.
  D-Fructose => D-Fructose 6-phosphate. ATP + D-Fructose <=> ADP + D-Fructose 6-phosphate (R00760, EC 2.7.1.4). Catalysed by fructokinase: Y590_11195.
  UDP-glucose => Cellulose. UDP-glucose + Cellulose <=> UDP + Cellulose (R02889, EC 2.4.1.12). Catalysed by cellulose synthase (UDP-forming): Y590_06100.
  beta-D-Glucoside => D-Glucose. beta-D-Glucoside + H2O <=> D-Glucose + ROH (R03527, EC 3.2.1.21). Catalysed by beta-glucosidase: Y590_11985.
